Pathway: Sulfur cycle - Actinomyces howellii
KEGG pathway ahw01320
Organism: Actinomyces howellii (Prokaryotes > Bacteria > Actinomycetota > Actinomyces)
Derived from the reference map by orthology, which does not show that the pathway is active here.
Class: Pathway map

Assimilatory sulfate reduction, sulfate => H2S (module M00176, partly present)
Step 1: Sulfate => Adenylyl sulfate. ATP + Sulfate <=> Diphosphate + Adenylyl sulfate (R00529, EC 2.7.7.4). Catalysed by sulfate adenylyltransferase subunit 1: cysNC (NCTC11636_00689); sulfate adenylyltransferase subunit 2: cysD (NCTC11636_00690).
Step 2: Adenylyl sulfate => 3'-Phosphoadenylyl sulfate. Reaction R00509. No gene is listed for this step.
Step 3: 3'-Phosphoadenylyl sulfate => Sulfite. Thioredoxin + 3'-Phosphoadenylyl sulfate <=> Thioredoxin disulfide + Sulfite + Adenosine 3',5'-bisphosphate (R02021, EC 1.8.4.8). Catalysed by phosphoadenosine phosphosulfate reductase: cysH (NCTC11636_00691).
Step 4: Sulfite => Hydrogen sulfide. Hydrogen sulfide + 6 Oxidized ferredoxin + 3 H2O <=> Sulfite + 6 Reduced ferredoxin + 6 H+ (R00859, EC 1.8.7.1). Catalysed by sulfite reductase (ferredoxin): sir (NCTC11636_00692).

Further reactions
- Hydrogen sulfide => L-Cysteine. O-Acetyl-L-serine + Hydrogen sulfide <=> L-Cysteine + Acetate (R00897, EC 2.5.1.47). Catalysed by cysteine synthase: cysK1 (NCTC11636_00860).

Modules complete in this genome
- Cysteine biosynthesis, serine => cysteine (M00021)
